N10-formyl-tetrahydrofolate biosynthesis in an organism or community that the file does not name
Subsystem of GCA_025147485.1 (dienerlab/2026_strain_course), a genome-scale metabolic model of an organism or community that the file does not name. It holds 16 reactions and 8 genes.

reaction | equation | compartment | EC | gene rule | PMID
5-Methyltetrahydrofolate:L-homocysteine S-methyltransferase | Homocysteine + 5-Methyltetrahydrofolate → L-Methionine + Tetrahydrofolate | cytosol | 2.1.1.13 | CP102263_1_3543 | -
5,6,7,8-Tetrahydrofolate:NAD+ oxidoreductase | NAD + Tetrahydrofolate ⇌ H+ + NADH + Dihydrofolate | cytosol | 1.5.1.3 | CP102263_1_182 or CP102263_1_3721 | -
5,6,7,8-Tetrahydrofolate:NADP+ oxidoreductase | NADP + Tetrahydrofolate ⇌ H+ + NADPH + Dihydrofolate | cytosol | 1.5.1.3 | CP102263_1_182 or CP102263_1_3721 | -
Dihydrofolate:NAD+ oxidoreductase | NAD + Dihydrofolate ⇌ H+ + NADH + Folate | cytosol | 1.5.1.3 | CP102263_1_182 or CP102263_1_3721 | -
Dihydrofolate:NADP+ oxidoreductase | H+ + NADPH + Folate → NADP + Dihydrofolate | cytosol | 1.5.1.3 | CP102263_1_182 or CP102263_1_3721 | -
5,6,7,8-tetrahydrofolate:NADP+ oxidoreductase | 2 H+ + 2 NADPH + Folate → 2 NADP + Tetrahydrofolate | cytosol | 1.5.1.3 | CP102263_1_182 or CP102263_1_3721 | -
5,10-Methylenetetrahydrofolate:glycine hydroxymethyltransferase | H2O + Glycine + 5-10-Methylenetetrahydrofolate ⇌ L-Serine + Tetrahydrofolate | cytosol | 2.1.2.1 | CP102263_1_2814 | -
5,10-methylenetetrahydromethanopterin:glycine hydroxymethyltransferase | L-Serine + H4MPT → H2O + Glycine + 5,10-Methylenetetrahydromethanopterin | cytosol | 2.1.2.1 | CP102263_1_2814 | - Closed in the default model.
glycine synthase | NAD + Glycine + Tetrahydrofolate → CO2 + NADH + NH3 + 5-10-Methylenetetrahydrofolate | cytosol | 1.4.4.2 | CP102263_1_2406 | -
5,10-methylenetetrahydrofolate:NADP+ oxidoreductase | NADP + 5-10-Methylenetetrahydrofolate ⇌ NADPH + 5-10-Methenyltetrahydrofolate | cytosol | 1.5.1.5 | CP102263_1_3412 | -
5,10-Methenyltetrahydrofolate 5-hydrolase(decyclizing) | H2O + 5-10-Methenyltetrahydrofolate ⇌ H+ + 10-Formyltetrahydrofolate | cytosol | 3.5.4.9 | CP102263_1_3412 | -
5,10-Methylenetetrahydrofolate:dUMP C-methyltransferase | 5-10-Methylenetetrahydrofolate + dUMP → Dihydrofolate + dTMP | cytosol | 2.1.1.45 | CP102263_1_3720 | -
TMDSf | 5-10-Methylenetetrahydrofolate + dUMP + FMNH2 ⇌ H+ + FMN + Tetrahydrofolate + dTMP | cytosol | 2.1.1.45 | CP102263_1_3720 | -
5,6,7,8-Tetrahydrofolate:NAD+ oxidoreductase | 2 H+ + 2 NADH + Folate → 2 NAD + Tetrahydrofolate | cytosol | 1.5.1.3 | CP102263_1_182 or CP102263_1_3721 | -
5-Formyltetrahydrofolate cyclo-ligase (ADP-forming) | ATP + 5-Formyltetrahydrofolate → ADP + Phosphate + 5-10-Methenyltetrahydrofolate | cytosol | 6.3.3.2 | CP102263_1_1300 | -
5-methyltetrahydropteroyltri-L-glutamate:L-selenohomocysteine Se-methyltransferase | 5-Methyltetrahydropteroyltri-L-glutamate + Selenohomocysteine ⇌ Tetrahydropteroyltri-L-glutamate + Selenomethionine | cytosol | 2.1.1.13 | CP102263_1_3543 | -